UTI89 (AuReMe/MeneVal): acetylene degradation
Organism: an organism or community that the file does not name
4 reactions and 19 genes.

reaction | equation | compartment | EC | gene rule | PMID
acetate kinase | ATP + acetate ⇌ ADP + acetyl phosphate | cytosol | - | (UTI89_C2579) or (UTI89_C3550) or (UTI89_C2052) | -
phosphate acetyltransferase | phosphate + acetyl-CoA ⇌ acetyl phosphate + CoA | cytosol | - | (UTI89_C2787) or (UTI89_C2782) or (UTI89_C2581) | -
hypothetical protein | ethanol + NAD+ ⇌ acetaldehyde + NADH + H+ | cytosol | - | (UTI89_C1696) or (UTI89_C4967) or (UTI89_C4131) or (UTI89_C4965 and UTI89_C2777) or (UTI89_C0376) or (UTI89_C1438 and UTI89_C4967) or (UTI89_C4965) or (UTI89_C0602) or (UTI89_C3684) or (UTI89_C4465) or (UTI89_C0680) or (UTI89_C0359) | -
hypothetical protein | acetaldehyde + CoA + NAD+ ⇌ acetyl-CoA + NADH + H+ | cytosol | - | (UTI89_C4967) or (UTI89_C2779) or (UTI89_C1438 and UTI89_C4967) | -

Genes: UTI89_C4967, UTI89_C2779, UTI89_C1438, UTI89_C2579, UTI89_C3550, UTI89_C2052, UTI89_C1696, UTI89_C4131, UTI89_C4965, UTI89_C2777, UTI89_C0376, UTI89_C0602, UTI89_C3684, UTI89_C4465, UTI89_C0680, UTI89_C0359, UTI89_C2787, UTI89_C2782, UTI89_C2581